FOLATE-SYN-GS1 in an organism or community that the file does not name
Subsystem of LPlantarum (Anna-cell/mimeco), a genome-scale metabolic model of an organism or community that the file does not name. It holds 15 reactions and 5 genes.

- H2O + GTP -> 2 H+ + Formate + 7,8-Dihydroneopterin 3'-triphosphate in the cytosol. GTP 7,8-8,9-dihydrolase (EC 3.5.4.16), encoded by WP_003642515.1. KEGG R00424; MetaNetX MNXR100453.
- H2O + Formamidopyrimidine nucleoside triphosphate <-> H+ + Formate + 2,5-Diaminopyrimidine nucleoside triphosphate in the cytosol. formamidopyrimidine nucleoside triphosphate amidohydrolase (EC 3.5.4.16), encoded by WP_003642515.1. MetaNetX MNXR105382.
- 2,5-Diaminopyrimidine nucleoside triphosphate <-> 2,5-Diamino-6-(5'-triphosphoryl-3',4'-trihydroxy-2'-oxopentyl)- amino-4-oxopyrimidine in the cytosol. 2,5-Diaminopyrimidine nucleoside triphosphate mutase (EC 3.5.4.16), encoded by WP_003642515.1. KEGG R05048; MetaNetX MNXR105383.
- 2,5-Diamino-6-(5'-triphosphoryl-3',4'-trihydroxy-2'-oxopentyl)- amino-4-oxopyrimidine -> H2O + 7,8-Dihydroneopterin 3'-triphosphate in the cytosol. 2-Amino-4-hydroxy-6-(erythro-1,2,3-trihydroxypropyl) dihydropteridine triphosphate hydrolase (EC 3.5.4.16), encoded by WP_003642515.1. KEGG R04639; MetaNetX MNXR105370.
- H2O + GTP -> H+ + Formamidopyrimidine nucleoside triphosphate in the cytosol. GTP 8,9-hydrolase (EC 3.5.4.16), encoded by WP_003642515.1. MetaNetX MNXR105308.
- ATP + L-Glutamate + 10-Formyltetrahydrofolate -> Phosphate + H+ + ADP + 10-Formyl-THF-L-glutamate in the cytosol. 10-Formyltetrahydrofolate:L-glutamate ligase (ADP-forming) (EC 6.3.2.12), encoded by WP_003641485.1 or WP_003643484.1. MetaNetX MNXR107108.
- ABEE + 6-hydroxymethyl dihydropterin -> H2O + Dihydropteroate in the cytosol. 2-amino-4-hydroxy-6-hydroxymethyl-7,8-dihydropteridine:4-aminobenzoate 2-amino-4-hydroxydihydropteridine-6-methenyltransferase (EC 2.5.1.15), no gene assigned. MetaNetX MNXR107926.
- ATP + L-Glutamate + Dihydropteroate -> Phosphate + H+ + ADP + Dihydrofolate in the cytosol. 7,8-dihydropteroate:L-glutamate ligase (ADP-forming) (EC 6.3.2.12), encoded by WP_003641485.1 or WP_003643484.1. MetaNetX MNXR97403.
- NAD + Tetrahydrofolate <-> H+ + NADH + Dihydrofolate in the cytosol. 5,6,7,8-Tetrahydrofolate:NAD+ oxidoreductase (EC 1.5.1.3, 1.5.1.4), encoded by WP_011101814.1 or WP_022638587.1. KEGG R00936; MetaNetX MNXR97402.
- NADP + Tetrahydrofolate <-> H+ + NADPH + Dihydrofolate in the cytosol. 5,6,7,8-Tetrahydrofolate:NADP+ oxidoreductase (EC 1.5.1.3, 1.5.1.4), encoded by WP_011101814.1 or WP_022638587.1. KEGG R00939; MetaNetX MNXR97401.
- NAD + Dihydrofolate <-> H+ + NADH + Folate in the cytosol. Dihydrofolate:NAD+ oxidoreductase (EC 1.5.1.3, 1.5.1.4), encoded by WP_011101814.1 or WP_022638587.1. KEGG R02235; MetaNetX MNXR97399.
- H+ + NADPH + Folate -> NADP + Dihydrofolate in the cytosol. Dihydrofolate:NADP+ oxidoreductase (EC 1.5.1.3, 1.5.1.4), encoded by WP_011101814.1 or WP_022638587.1. KEGG R02236; MetaNetX MNXR97400.
- 2 H+ + 2 NADPH + Folate -> 2 NADP + Tetrahydrofolate in the cytosol. 5,6,7,8-tetrahydrofolate:NADP+ oxidoreductase (EC 1.5.1.3, 1.5.1.4), encoded by WP_011101814.1 or WP_022638587.1. KEGG R00940; MetaNetX MNXR104810.
- 2 H+ + 2 NADH + Folate -> 2 NAD + Tetrahydrofolate in the cytosol. 5,6,7,8-Tetrahydrofolate:NAD+ oxidoreductase (EC 1.5.1.3, 1.5.1.4), encoded by WP_011101814.1 or WP_022638587.1. KEGG R00937; MetaNetX MNXR104809.
- ABEE + 2-Amino-4-hydroxy-6-hydroxymethyl-7-8-dihydropteridinediphosphate -> PPi + H+ + Dihydropteroate in the cytosol. 2-amino-4-hydroxy-6-hydroxymethyl-7,8-dihydropteridine-diphosphate:4-aminobenzoate 2-amino-4-hydroxydihydropteridine-6-methenyltransferase (EC 2.5.1.15), no gene assigned. MetaNetX MNXR97439.